AGORA2 Cronobacter sakazakii ES713: Fructose and mannose metabolism
Organism: Cronobacter sakazakii ES713
23 reactions and 43 genes.

- D-Allose + ATP <=> ADP + D-Allose 6-phosphate + H+ in the cytosol. ATP:D-allose 6-phosphotransferase, encoded by WP_015386791.1.
- 2-(alpha-D-Mannosyl)-3-phosphoglycerate + H2O <=> H+ + 2(alpha-D-Mannosyl)-D-glycerate + phosphate in the cytosol. alpha-D-mannosyl-3-phosphoglycerate phosphohydrolase, encoded by WP_004386735.1.
- ATP + Erythritol <=> ADP + D-Erythritol 4-phosphate in the cytosol. ATP:erythritol 4-phosphotransferase, encoded by GS3_RS03615 or WP_038860696.1.
- beta-D-fructofuranose 2,6-bisphosphate(4-) + H2O => D-Fructose 6-phosphate + phosphate in the cytosol. Fructose-2, 6-Bisphosphate 2-Phosphatase (EC 3.1.3.46), encoded by GS3_RS14550.
- ADP + D-Fructose 6-phosphate <=> AMP + D-Fructose 1,6-bisphosphate + H+ in the cytosol. ADP:D-fructose-6-phosphate 1-phosphotransferase, encoded by WP_004386190.1 or WP_004387701.1 or GS3_RS04505.
- D-Mannitol 1-phosphate + NAD+ <=> D-Fructose 6-phosphate + H+ + NADH in the cytosol. mannitol-1-phosphate 5-dehydrogenase (EC 1.1.1.17), encoded by (GS3_RS03830 or WP_004386329.1) or (GS3_RS03830 or WP_004386329.1).
- D-Mannose 6-phosphate <=> D-Fructose 6-phosphate in the cytosol. Mannose-6-Phosphate Isomerase (EC 5.3.1.8), encoded by (WP_004388285.1 or GS3_RS02090 or GS3_RS19570 or GS3_RS18390 or WP_004387326.1 or GS3_RS03370) or GS3_RS11040.
- ATP + L-fucose => ADP + L-Fucose 1-phosphate + H+ in the cytosol. Fucokinase (EC 2.7.1.52), encoded by GS3_RS02875 or fruK.
- ATP + D-Mannose => ADP + H+ + D-Mannose 6-phosphate in the cytosol. Hexokinase (D-Mannose:ATP) (EC 2.7.1.1, 2.7.1.7), no gene assigned.
- D-Mannose 1-phosphate <=> D-Mannose 6-phosphate in the cytosol. Phosphomannomutase (EC 5.4.2.8), encoded by GS3_RS03375.
- GDP + H+ + D-Mannose 1-phosphate => GDP-alpha-D-mannose(2-) + phosphate in the cytosol. Mannose-1-Phosphate Guanylyltransferase (GDP) (EC 2.7.7.22), encoded by (WP_007851132.1 or GS3_RS03370) or (WP_007851132.1 or GS3_RS03370).
- GDP-alpha-D-mannose(2-) => GDP-4-dehydro-6-deoxy-alpha-D-mannose(2-) + H2O in the cytosol. GDP-D-Mannose Dehydratase (EC 4.2.1.47), encoded by GS3_RS03350 or gmd.
- GDP-4-dehydro-6-deoxy-alpha-D-mannose(2-) + H+ + NADPH => GDP-L-fucose(2-) + NADP+ in the cytosol. GDP-L-Fucose Synthase (EC 1.1.1.271), encoded by GS3_RS03355.
- H2O + mannotriose (beta-1,4) <=> D-Galactose + Melibiose in the cytosol. Alpha-galactosidase (EC 3.2.1.22), encoded by WP_044599739.1 or GS3_RS03705.
- L-Rhamnose <=> L-Rhamnulose in the cytosol. L-rhamnose isomerase (EC 5.3.1.14), encoded by (GS3_RS03680 or WP_004385150.1) or (GS3_RS03680 or WP_004385150.1).
- ATP + L-Rhamnulose => ADP + H+ + L-Rhamnulose 1-phosphate in the cytosol. rhamnulokinase (EC 2.7.1.5), encoded by GS3_RS03675 or WP_015387091.1.
- L-Rhamnulose 1-phosphate <=> Dihydroxyacetone phosphate + (S)-lactaldehyde in the cytosol. Rhamnulose-1-phosphate aldolase (EC 4.1.2.19), encoded by WP_004385151.1 or GS3_RS03685.
- D-Fructose 1-phosphate <=> Dihydroxyacetone phosphate + D-Glyceraldehyde in the cytosol. D-Fructose 1-Phosphate D-Glyceraldehyde-3-Phosphate-Lyase (EC 4.1.2.13), encoded by GS3_RS08880.
- ATP + D-Glyceraldehyde => ADP + Glyceraldehyde 3-phosphate + H+ in the cytosol. Triokinase (EC 2.7.1.28), encoded by WP_015386937.1 or GS3_RS14530.
- H2O + NAD+ + Salicylaldehyde <=> 2 H+ + NADH + Salicylic acid, o-Hydroxybenzoic acid in the cytosol. salicylaldehyde:NAD+ oxidoreductase, encoded by GS3_RS05790 or asd or WP_004388554.1.
- D-glucose <=> D-Fructose in the cytosol. xylose isomerase (EC 5.3.1.5), encoded by (GS3_RS06345 or WP_004387593.1) or (WP_004387524.1 or GS3_RS07420).
- ATP + D-Fructose => ADP + D-Fructose 6-phosphate + H+ in the cytosol. Hexokinase (D-Fructose:ATP) (EC 2.7.1.1, 2.7.1.4), no gene assigned.
- ATP + D-Fructose => ADP + D-Fructose 1-phosphate + H+ in the cytosol. Ketohexokinase (EC 2.7.1.3), encoded by GS3_RS05330.

Genes: WP_015386791.1, WP_004386190.1, WP_004387701.1, GS3_RS04505, WP_004386735.1, GS3_RS03615, WP_038860696.1, GS3_RS08880, GS3_RS14550, GS3_RS02875, fruK, GS3_RS03355, GS3_RS03350, gmd, GS3_RS05330, GS3_RS03830, WP_004386329.1, WP_007851132.1, GS3_RS03370, WP_004388285.1, GS3_RS02090, GS3_RS19570, GS3_RS18390, WP_004387326.1, GS3_RS11040, WP_044599739.1, GS3_RS03705, GS3_RS03375, GS3_RS03680, WP_004385150.1, GS3_RS03675, WP_015387091.1, WP_004385151.1, GS3_RS03685, GS3_RS05790, asd, WP_004388554.1, WP_015386937.1, GS3_RS14530, GS3_RS06345, WP_004387593.1, WP_004387524.1, GS3_RS07420